A KEGG organism pathway
Organism: Methanohalobium evestigatum (Prokaryotes > Archaea > Methanobacteriota > Methanohalobium)
Derived from the reference map by orthology, which does not show that the pathway is active here.

[Reaction sequence 1]
(1) Pyruvate => (S)-2-Acetolactate. (S)-2-Acetolactate + CO2 <=> 2 Pyruvate (R00226, EC 2.2.1.6). Catalysed by acetolactate synthase I/II/III large subunit: Metev_0744, Metev_2230; acetolactate synthase I/III small subunit: Metev_0745.
(2) (S)-2-Acetolactate <=> 3-Hydroxy-3-methyl-2-oxobutanoic acid (R05071, EC 1.1.1.86). Catalysed by ketol-acid reductoisomerase: Metev_0746.
(3) 3-Hydroxy-3-methyl-2-oxobutanoic acid => (R)-2,3-Dihydroxy-3-methylbutanoate. (R)-2,3-Dihydroxy-3-methylbutanoate + NADP+ <=> 3-Hydroxy-3-methyl-2-oxobutanoic acid + NADPH + H+ (R04440, EC 1.1.1.86). Catalysed by ketol-acid reductoisomerase: Metev_0746.
  Alternative to steps 2-3: (S)-2-Acetolactate => (R)-2,3-Dihydroxy-3-methylbutanoate. (R)-2,3-Dihydroxy-3-methylbutanoate + NADP+ <=> (S)-2-Acetolactate + NADPH + H+ (R04439, EC 1.1.1.86). Catalysed by ketol-acid reductoisomerase: Metev_0746.
(4) (R)-2,3-Dihydroxy-3-methylbutanoate => 3-Methyl-2-oxobutanoic acid. (R)-2,3-Dihydroxy-3-methylbutanoate <=> 3-Methyl-2-oxobutanoic acid + H2O (R04441, EC 4.2.1.9). Catalysed by dihydroxy-acid dehydratase: Metev_1383.
(5) 3-Methyl-2-oxobutanoic acid <=> L-Valine. L-Valine + 2-Oxoglutarate <=> 3-Methyl-2-oxobutanoic acid + L-Glutamate (R01214, EC 2.6.1.42). Catalysed by branched-chain amino acid aminotransferase: Metev_1885.
(6) New starting compound: 2-Oxobutanoate => (S)-2-Aceto-2-hydroxybutanoate. Pyruvate + 2-Oxobutanoate <=> (S)-2-Aceto-2-hydroxybutanoate + CO2 (R08648, EC 2.2.1.6). Catalysed by acetolactate synthase I/II/III large subunit: Metev_0744, Metev_2230; acetolactate synthase I/III small subunit: Metev_0745.
(7) (S)-2-Aceto-2-hydroxybutanoate <=> (R)-3-Hydroxy-3-methyl-2-oxopentanoate (R05069, EC 1.1.1.86). Catalysed by ketol-acid reductoisomerase: Metev_0746.
(8) (R)-3-Hydroxy-3-methyl-2-oxopentanoate => (R)-2,3-Dihydroxy-3-methylpentanoate. (R)-2,3-Dihydroxy-3-methylpentanoate + NADP+ <=> (R)-3-Hydroxy-3-methyl-2-oxopentanoate + NADPH + H+ (R05068, EC 1.1.1.86). Catalysed by ketol-acid reductoisomerase: Metev_0746.
(9) (R)-2,3-Dihydroxy-3-methylpentanoate => (S)-3-Methyl-2-oxopentanoic acid. (R)-2,3-Dihydroxy-3-methylpentanoate <=> (S)-3-Methyl-2-oxopentanoic acid + H2O (R05070, EC 4.2.1.9). Catalysed by dihydroxy-acid dehydratase: Metev_1383.
(10) (S)-3-Methyl-2-oxopentanoic acid <=> L-Isoleucine. L-Isoleucine + 2-Oxoglutarate <=> (S)-3-Methyl-2-oxopentanoic acid + L-Glutamate (R02199, EC 2.6.1.42). Catalysed by branched-chain amino acid aminotransferase: Metev_1885.

[Reaction sequence 2]
(1) L-Aspartate => 4-Phospho-L-aspartate. ATP + L-Aspartate <=> ADP + 4-Phospho-L-aspartate (R00480, EC 2.7.2.4). Catalysed by aspartate kinase: Metev_2027.
(2) 4-Phospho-L-aspartate => L-Aspartate 4-semialdehyde. L-Aspartate 4-semialdehyde + Orthophosphate + NADP+ <=> 4-Phospho-L-aspartate + NADPH + H+ (R02291, EC 1.2.1.11). Catalysed by aspartate-semialdehyde dehydrogenase: Metev_2211.
(3) L-Aspartate 4-semialdehyde => (2S,4S)-4-Hydroxy-2,3,4,5-tetrahydrodipicolinate. L-Aspartate 4-semialdehyde + Pyruvate <=> (2S,4S)-4-Hydroxy-2,3,4,5-tetrahydrodipicolinate + H2O (R10147, EC 4.3.3.7). Catalysed by 4-hydroxy-tetrahydrodipicolinate synthase: Metev_1682.
(4) (2S,4S)-4-Hydroxy-2,3,4,5-tetrahydrodipicolinate => 2,3,4,5-Tetrahydrodipicolinate. 2,3,4,5-Tetrahydrodipicolinate + NAD+ + H2O <=> (2S,4S)-4-Hydroxy-2,3,4,5-tetrahydrodipicolinate + NADH + H+ (R04198, EC 1.17.1.8). Catalysed by 4-hydroxy-tetrahydrodipicolinate reductase: Metev_1681. Alternatively: 2,3,4,5-Tetrahydrodipicolinate + NADP+ + H2O <=> (2S,4S)-4-Hydroxy-2,3,4,5-tetrahydrodipicolinate + NADPH + H+ (R04199, EC 1.17.1.8). Catalysed by 4-hydroxy-tetrahydrodipicolinate reductase: Metev_1681.
(5) 2,3,4,5-Tetrahydrodipicolinate => LL-2,6-Diaminoheptanedioate. LL-2,6-Diaminoheptanedioate + 2-Oxoglutarate <=> 2,3,4,5-Tetrahydrodipicolinate + L-Glutamate + H2O (R07613, EC 2.6.1.83). Catalysed by LL-diaminopimelate aminotransferase: Metev_1591.
(6) LL-2,6-Diaminoheptanedioate <=> meso-2,6-Diaminoheptanedioate (R02735, EC 5.1.1.7). Catalysed by diaminopimelate epimerase: Metev_0484.
(7) meso-2,6-Diaminoheptanedioate => L-Lysine. meso-2,6-Diaminoheptanedioate <=> L-Lysine + CO2 (R00451, EC 4.1.1.20). Catalysed by diaminopimelate decarboxylase: Metev_1609.

[Reaction sequence 3]
(1) Glycerone phosphate <=> D-Glyceraldehyde 3-phosphate. D-Glyceraldehyde 3-phosphate <=> Glycerone phosphate (R01015, EC 5.3.1.1). Catalysed by triosephosphate isomerase (TIM): Metev_1697.
(2) D-Glyceraldehyde 3-phosphate <=> 3-Phospho-D-glyceroyl phosphate. D-Glyceraldehyde 3-phosphate + Orthophosphate + NAD+ <=> 3-Phospho-D-glyceroyl phosphate + NADH + H+ (R01061, EC 1.2.1.59). Catalysed by glyceraldehyde-3-phosphate dehydrogenase (NAD(P)+) (phosphorylating): Metev_0436. Alternatively: D-Glyceraldehyde 3-phosphate + Orthophosphate + NADP+ <=> 3-Phospho-D-glyceroyl phosphate + NADPH + H+ (R01063, EC 1.2.1.59). Catalysed by glyceraldehyde-3-phosphate dehydrogenase (NAD(P)+) (phosphorylating): Metev_0436.
(3) 3-Phospho-D-glyceroyl phosphate <=> 3-Phospho-D-glycerate. ATP + 3-Phospho-D-glycerate <=> ADP + 3-Phospho-D-glyceroyl phosphate (R01512, EC 2.7.2.3). Catalysed by phosphoglycerate kinase: Metev_1919.
  Alternative to steps 2-3: D-Glyceraldehyde 3-phosphate => 3-Phospho-D-glycerate. D-Glyceraldehyde 3-phosphate + H2O + 2 Oxidized ferredoxin <=> 3-Phospho-D-glycerate + 2 H+ + 2 Reduced ferredoxin (R07159, EC 1.2.7.6). Catalysed by glyceraldehyde-3-phosphate dehydrogenase (ferredoxin): Metev_1886.
(4) 3-Phospho-D-glycerate <=> 2-Phospho-D-glycerate. 2-Phospho-D-glycerate <=> 3-Phospho-D-glycerate (R01518, EC 5.4.2.12). Catalysed by 2,3-bisphosphoglycerate-independent phosphoglycerate mutase: Metev_1825; 2,3-bisphosphoglycerate-independent phosphoglycerate mutase: Metev_2029.
(5) 2-Phospho-D-glycerate <=> Phosphoenolpyruvate. 2-Phospho-D-glycerate <=> Phosphoenolpyruvate + H2O (R00658, EC 4.2.1.11). Catalysed by enolase 1/2/3: Metev_1011.
(6) Phosphoenolpyruvate => Pyruvate. ATP + Pyruvate <=> ADP + Phosphoenolpyruvate (R00200, EC 2.7.1.40). Catalysed by pyruvate kinase: Metev_1535.

[Reaction sequence 4]
(1) Chorismate => Anthranilate. Chorismate + Ammonia <=> Anthranilate + Pyruvate + H2O (R00985, EC 4.1.3.27). Catalysed by anthranilate synthase component I: Metev_2002; anthranilate synthase component II: Metev_2001. Alternatively: Chorismate + L-Glutamine <=> Anthranilate + Pyruvate + L-Glutamate (R00986, EC 4.1.3.27). Catalysed by anthranilate synthase component I: Metev_2002; anthranilate synthase component II: Metev_2001.
(2) Anthranilate => N-(5-Phospho-D-ribosyl)anthranilate. N-(5-Phospho-D-ribosyl)anthranilate + Diphosphate <=> Anthranilate + 5-Phospho-alpha-D-ribose 1-diphosphate (R01073, EC 2.4.2.18). Catalysed by anthranilate phosphoribosyltransferase: Metev_2004.
(3) N-(5-Phospho-D-ribosyl)anthranilate <=> 1-(2-Carboxyphenylamino)-1-deoxy-D-ribulose 5-phosphate (R03509, EC 5.3.1.24). Catalysed by phosphoribosylanthranilate isomerase: Metev_2003.
(4) 1-(2-Carboxyphenylamino)-1-deoxy-D-ribulose 5-phosphate => Indoleglycerol phosphate. 1-(2-Carboxyphenylamino)-1-deoxy-D-ribulose 5-phosphate <=> Indoleglycerol phosphate + CO2 + H2O (R03508, EC 4.1.1.48). Catalysed by indole-3-glycerol phosphate synthase: Metev_0728.
(5) Indoleglycerol phosphate => L-Tryptophan. L-Serine + Indoleglycerol phosphate <=> L-Tryptophan + D-Glyceraldehyde 3-phosphate + H2O (R02722, EC 4.2.1.20). Catalysed by tryptophan synthase alpha chain: Metev_0730; tryptophan synthase beta chain: Metev_0729; tryptophan synthase beta chain: Metev_0181.

[Reaction sequence 5]
(1) L-Glutamate => N-Acetyl-L-glutamate. Acetyl-CoA + L-Glutamate <=> CoA + N-Acetyl-L-glutamate (R00259, EC 2.3.1.1). Catalysed by amino-acid N-acetyltransferase: Metev_0129, Metev_1464; glutamate N-acetyltransferase / amino-acid N-acetyltransferase: Metev_0815.
(2) N-Acetyl-L-glutamate => N-Acetyl-L-glutamate 5-phosphate. ATP + N-Acetyl-L-glutamate <=> ADP + N-Acetyl-L-glutamate 5-phosphate (R02649, EC 2.7.2.8). Catalysed by acetylglutamate kinase: Metev_1544.
(3) N-Acetyl-L-glutamate 5-phosphate => N-Acetyl-L-glutamate 5-semialdehyde. N-Acetyl-L-glutamate 5-semialdehyde + Orthophosphate + NADP+ <=> N-Acetyl-L-glutamate 5-phosphate + NADPH + H+ (R03443, EC 1.2.1.38). Catalysed by N-acetyl-gamma-glutamyl-phosphate reductase: Metev_0813.
(4) N-Acetyl-L-glutamate 5-semialdehyde => N-Acetylornithine. N-Acetylornithine + 2-Oxoglutarate <=> N-Acetyl-L-glutamate 5-semialdehyde + L-Glutamate (R02283, EC 2.6.1.11). Catalysed by acetylornithine/N-succinyldiaminopimelate aminotransferase: Metev_2072.
(5) N-Acetylornithine => L-Ornithine. N-Acetylornithine + L-Glutamate <=> L-Ornithine + N-Acetyl-L-glutamate (R02282, EC 2.3.1.35). Catalysed by glutamate N-acetyltransferase / amino-acid N-acetyltransferase: Metev_0815.

[Reaction sequence 6]
(1) Oxaloacetate + Acetyl-CoA => Citrate. Citrate + CoA <=> Acetyl-CoA + H2O + Oxaloacetate (R00351, EC 2.3.3.3). Catalysed by citrate (Re)-synthase: Metev_0799.
(2) Citrate => Isocitrate. Citrate <=> cis-Aconitate + H2O (R01325, EC 4.2.1.3). Catalysed by aconitate hydratase: Metev_1459. Then: Isocitrate <=> cis-Aconitate + H2O (R01900, EC 4.2.1.3). Catalysed by aconitate hydratase: Metev_1459. Alternatively: Citrate <=> Isocitrate (R01324, EC 4.2.1.3). Catalysed by aconitate hydratase: Metev_1459.
(3) Isocitrate => 2-Oxoglutarate. Isocitrate + NAD+ <=> 2-Oxoglutarate + CO2 + NADH + H+ (R00709, EC 1.1.1.41). Catalysed by isocitrate dehydrogenase (NAD+): Metev_0798.

[Reaction sequence 7]
(1) L-Glutamate => L-Glutamyl 5-phosphate. ATP + L-Glutamate <=> ADP + L-Glutamyl 5-phosphate (R00239, EC 2.7.2.11). Catalysed by glutamate 5-kinase: Metev_0862.
(2) L-Glutamyl 5-phosphate => L-Glutamate 5-semialdehyde. L-Glutamate 5-semialdehyde + Orthophosphate + NADP+ <=> L-Glutamyl 5-phosphate + NADPH + H+ (R03313, EC 1.2.1.41). Catalysed by glutamate-5-semialdehyde dehydrogenase: Metev_0861.
(3) L-Glutamate 5-semialdehyde => (S)-1-Pyrroline-5-carboxylate. L-Glutamate 5-semialdehyde <=> (S)-1-Pyrroline-5-carboxylate + H2O (R03314). Non-enzymatic.
(4) (S)-1-Pyrroline-5-carboxylate => L-Proline. L-Proline + NADP+ <=> (S)-1-Pyrroline-5-carboxylate + NADPH + H+ (R01251, EC 1.5.1.2). Catalysed by pyrroline-5-carboxylate reductase: Metev_0121.

[Reaction sequence 8 (genes listed for only part of it)]
(1) Pyruvate => (R)-2-Methylmalate. Acetyl-CoA + Pyruvate + H2O <=> (R)-2-Methylmalate + CoA (R07399, EC 2.3.3.21). Catalysed by (R)-citramalate synthase: Metev_0743.
(2) (R)-2-Methylmalate => 2-Methylmaleate. (R)-2-Methylmalate <=> 2-Methylmaleate + H2O (R03896, EC 4.2.1.35). Catalysed by 3-isopropylmalate/(R)-2-methylmalate dehydratase large subunit: Metev_1779; 3-isopropylmalate/(R)-2-methylmalate dehydratase small subunit: Metev_0083.
(3) 2-Methylmaleate => D-erythro-3-Methylmalate. 2-Methylmaleate + H2O <=> D-erythro-3-Methylmalate (R03898, EC 4.2.1.35). Catalysed by 3-isopropylmalate/(R)-2-methylmalate dehydratase large subunit: Metev_1779; 3-isopropylmalate/(R)-2-methylmalate dehydratase small subunit: Metev_0083.
(4) D-erythro-3-Methylmalate => 2-Oxobutanoate. Reaction R00994. No gene is listed for this step.

[Reaction sequence 9]
(1) D-Fructose 6-phosphate <=> D-arabino-Hex-3-ulose 6-phosphate. D-arabino-Hex-3-ulose 6-phosphate <=> D-Fructose 6-phosphate (R05339, EC 5.3.1.27). Catalysed by 6-phospho-3-hexuloisomerase: Metev_1774; 3-hexulose-6-phosphate synthase / 6-phospho-3-hexuloisomerase: Metev_0697.
(2) D-arabino-Hex-3-ulose 6-phosphate <=> D-Ribulose 5-phosphate. D-Ribulose 5-phosphate + Formaldehyde <=> D-arabino-Hex-3-ulose 6-phosphate (R05338, EC 4.1.2.43). Catalysed by bifunctional enzyme Fae/Hps: Metev_1698; 3-hexulose-6-phosphate synthase / 6-phospho-3-hexuloisomerase: Metev_0697.
(3) D-Ribulose 5-phosphate <=> D-Ribose 5-phosphate. D-Ribose 5-phosphate <=> D-Ribulose 5-phosphate (R01056, EC 5.3.1.6). Catalysed by ribose 5-phosphate isomerase A: Metev_1585.

[Reaction sequence 10]
(1) Carbamoyl phosphate + L-Ornithine => L-Citrulline. Carbamoyl phosphate + L-Ornithine <=> Orthophosphate + L-Citrulline (R01398, EC 2.1.3.3). Catalysed by ornithine carbamoyltransferase: Metev_0879.
(2) L-Citrulline + L-Aspartate => N-(L-Arginino)succinate. ATP + L-Citrulline + L-Aspartate <=> AMP + Diphosphate + N-(L-Arginino)succinate (R01954, EC 6.3.4.5). Catalysed by argininosuccinate synthase: Metev_1446.
(3) N-(L-Arginino)succinate => L-Arginine + Fumarate. N-(L-Arginino)succinate <=> Fumarate + L-Arginine (R01086, EC 4.3.2.1). Catalysed by argininosuccinate lyase: Metev_1588.

[Reaction sequence 11]
(1) L-Serine => O-Acetyl-L-serine. L-Serine + Acetyl-CoA <=> O-Acetyl-L-serine + CoA (R00586, EC 2.3.1.30). Catalysed by serine O-acetyltransferase: Metev_1878.
(2) O-Acetyl-L-serine + Hydrogen sulfide => L-Cysteine. O-Acetyl-L-serine + Hydrogen sulfide <=> L-Cysteine + Acetate (R00897, EC 2.5.1.47). Catalysed by cysteine synthase: Metev_1879.

[Reaction sequence 12 (genes listed for only part of it)]
(1) 5-Phospho-alpha-D-ribose 1-diphosphate => 1-(5-Phospho-D-ribosyl)-ATP. 1-(5-Phospho-D-ribosyl)-ATP + Diphosphate <=> ATP + 5-Phospho-alpha-D-ribose 1-diphosphate (R01071, EC 2.4.2.17). Catalysed by ATP phosphoribosyltransferase: Metev_2219.
(2) 1-(5-Phospho-D-ribosyl)-ATP => Phosphoribosyl-AMP. 1-(5-Phospho-D-ribosyl)-ATP + H2O <=> Phosphoribosyl-AMP + Diphosphate (R04035, EC 3.6.1.31). Catalysed by phosphoribosyl-ATP pyrophosphohydrolase: Metev_1778.
(3) Phosphoribosyl-AMP => 5-(5-Phospho-D-ribosylaminoformimino)-1-(5-phosphoribosyl)-imidazole-4-carboxamide. Phosphoribosyl-AMP + H2O <=> 5-(5-Phospho-D-ribosylaminoformimino)-1-(5-phosphoribosyl)-imidazole-4-carboxamide (R04037, EC 3.5.4.19). Catalysed by phosphoribosyl-AMP cyclohydrolase: Metev_0050.
(4) 5-(5-Phospho-D-ribosylaminoformimino)-1-(5-phosphoribosyl)-imidazole-4-carboxamide <=> N-(5'-Phospho-D-1'-ribulosylformimino)-5-amino-1-(5''-phospho-D-ribosyl)-4-imidazolecarboxamide (R04640, EC 5.3.1.16). Catalysed by phosphoribosylformimino-5-aminoimidazole carboxamide ribotide isomerase: Metev_1028, Metev_2218.
(5) N-(5'-Phospho-D-1'-ribulosylformimino)-5-amino-1-(5''-phospho-D-ribosyl)-4-imidazolecarboxamide => D-erythro-1-(Imidazol-4-yl)glycerol 3-phosphate. N-(5'-Phospho-D-1'-ribulosylformimino)-5-amino-1-(5''-phospho-D-ribosyl)-4-imidazolecarboxamide + L-Glutamine <=> D-erythro-1-(Imidazol-4-yl)glycerol 3-phosphate + 1-(5'-Phosphoribosyl)-5-amino-4-imidazolecarboxamide + L-Glutamate (R04558, EC 4.3.2.10). Catalysed by imidazole glycerol-phosphate synthase subunit HisF: Metev_1798; imidazole glycerol-phosphate synthase subunit HisH: Metev_0054.
(6) D-erythro-1-(Imidazol-4-yl)glycerol 3-phosphate => 3-(Imidazol-4-yl)-2-oxopropyl phosphate. D-erythro-1-(Imidazol-4-yl)glycerol 3-phosphate <=> 3-(Imidazol-4-yl)-2-oxopropyl phosphate + H2O (R03457, EC 4.2.1.19). Catalysed by imidazoleglycerol-phosphate dehydratase: Metev_2217.
(7) 3-(Imidazol-4-yl)-2-oxopropyl phosphate => L-Histidinol phosphate. L-Histidinol phosphate + 2-Oxoglutarate <=> 3-(Imidazol-4-yl)-2-oxopropyl phosphate + L-Glutamate (R03243, EC 2.6.1.9). Catalysed by histidinol-phosphate aminotransferase: Metev_2073.
(8) L-Histidinol phosphate => L-Histidinol. Reaction R03013. No gene is listed for this step.
(9) L-Histidinol => L-Histidinal. L-Histidinol + NAD+ <=> L-Histidinal + NADH + H+ (R03012, EC 1.1.1.23). Catalysed by histidinol dehydrogenase: Metev_0178.
(10) L-Histidinal => L-Histidine. L-Histidinal + H2O + NAD+ <=> L-Histidine + NADH + H+ (R01163, EC 1.1.1.23). Catalysed by histidinol dehydrogenase: Metev_0178.

[Reaction sequence 13 (genes listed for only part of it)]
(1) L-Aspartate => 4-Phospho-L-aspartate. Reaction R00480 (Metev_2027), as in step 1 of reaction sequence 2.
(2) 4-Phospho-L-aspartate => L-Aspartate 4-semialdehyde. Reaction R02291 (Metev_2211), as in step 2 of reaction sequence 2.
(3) L-Aspartate 4-semialdehyde => L-Homoserine. L-Homoserine + NAD+ <=> L-Aspartate 4-semialdehyde + NADH + H+ (R01773, EC 1.1.1.3). Catalysed by homoserine dehydrogenase: Metev_0891. Alternatively: L-Homoserine + NADP+ <=> L-Aspartate 4-semialdehyde + NADPH + H+ (R01775, EC 1.1.1.3). Catalysed by homoserine dehydrogenase: Metev_0891.
(4) L-Homoserine => O-Succinyl-L-homoserine. Succinyl-CoA + L-Homoserine <=> CoA + O-Succinyl-L-homoserine (R01777, EC 2.3.1.46). Catalysed by homoserine O-acetyltransferase/O-succinyltransferase: Metev_1354.
(5) O-Succinyl-L-homoserine => L-Cystathionine. Reaction R03260. No gene is listed for this step.
(6) From the product of step 3: L-Homoserine => O-Phospho-L-homoserine. Reaction R01771. No gene is listed for this step.
(7) O-Phospho-L-homoserine => L-Cystathionine. Reaction R13363. No gene is listed for this step.
(8) L-Cystathionine => L-Homocysteine. Reaction R01286. No gene is listed for this step.
(9) L-Homocysteine => L-Methionine. 5-Methyltetrahydropteroyltri-L-glutamate + L-Homocysteine <=> Tetrahydropteroyltri-L-glutamate + L-Methionine (R04405, EC 2.1.1.14). Catalysed by 5-methyltetrahydropteroyltriglutamate--homocysteine methyltransferase: Metev_0014.

[Reaction sequence 14 (genes listed for only part of it)]
(1) Phosphoenolpyruvate + D-Erythrose 4-phosphate => 2-Dehydro-3-deoxy-D-arabino-heptonate 7-phosphate. Reaction R01826. No gene is listed for this step.
(2) 2-Dehydro-3-deoxy-D-arabino-heptonate 7-phosphate => 3-Dehydroquinate. Reaction R03083. No gene is listed for this step.
(3) 3-Dehydroquinate => 3-Dehydroshikimate. 3-Dehydroquinate <=> 3-Dehydroshikimate + H2O (R03084, EC 4.2.1.10). Catalysed by 3-dehydroquinate dehydratase I: Metev_1694.
(4) 3-Dehydroshikimate => Shikimate. Shikimate + NADP+ <=> 3-Dehydroshikimate + NADPH + H+ (R02413, EC 1.1.1.25). Catalysed by shikimate dehydrogenase: Metev_1695.
(5) Shikimate => Shikimate 3-phosphate. ATP + Shikimate <=> ADP + Shikimate 3-phosphate (R02412, EC 2.7.1.71). Catalysed by shikimate kinase: Metev_0506, Metev_1647.
(6) Shikimate 3-phosphate => 5-O-(1-Carboxyvinyl)-3-phosphoshikimate. Phosphoenolpyruvate + Shikimate 3-phosphate <=> Orthophosphate + 5-O-(1-Carboxyvinyl)-3-phosphoshikimate (R03460, EC 2.5.1.19). Catalysed by 3-phosphoshikimate 1-carboxyvinyltransferase: Metev_0901.
(7) 5-O-(1-Carboxyvinyl)-3-phosphoshikimate => Chorismate. 5-O-(1-Carboxyvinyl)-3-phosphoshikimate <=> Chorismate + Orthophosphate (R01714, EC 4.2.3.5). Catalysed by chorismate synthase: Metev_1592.

[Reaction sequence 15]
(1) Chorismate <=> Prephenate (R01715, EC 5.4.99.5). Catalysed by chorismate mutase: Metev_1645.
(2) Prephenate => Phenylpyruvate. Prephenate <=> Phenylpyruvate + H2O + CO2 (R01373, EC 4.2.1.51). Catalysed by prephenate dehydratase: Metev_0688.
(3) Phenylpyruvate => L-Phenylalanine. L-Phenylalanine + 2-Oxoglutarate <=> Phenylpyruvate + L-Glutamate (R00694, EC 2.6.1.1, 2.6.1.9). Catalysed by aspartate aminotransferase: Metev_1062, Metev_1775; histidinol-phosphate aminotransferase: Metev_2073.

[Reaction sequence 16]
(1) Chorismate => Prephenate. Reaction R01715 (Metev_1645), as in step 1 of reaction sequence 15.
(2) Prephenate => 3-(4-Hydroxyphenyl)pyruvate. Prephenate + NAD+ <=> 3-(4-Hydroxyphenyl)pyruvate + CO2 + NADH + H+ (R01728, EC 1.3.1.12). Catalysed by prephenate dehydrogenase: Metev_1696.
(3) 3-(4-Hydroxyphenyl)pyruvate => L-Tyrosine. L-Tyrosine + 2-Oxoglutarate <=> 3-(4-Hydroxyphenyl)pyruvate + L-Glutamate (R00734, EC 2.6.1.1, 2.6.1.9). Catalysed by aspartate aminotransferase: Metev_1062, Metev_1775; histidinol-phosphate aminotransferase: Metev_2073.

[Reaction sequence 17 (genes listed for only part of it)]
(1) 3-Phospho-D-glycerate <=> 3-Phosphonooxypyruvate. 3-Phospho-D-glycerate + NAD+ <=> 3-Phosphonooxypyruvate + NADH + H+ (R01513, EC 1.1.1.95). Catalysed by D-3-phosphoglycerate dehydrogenase / 2-oxoglutarate reductase: Metev_0311.
(2) 3-Phosphonooxypyruvate <=> O-Phospho-L-serine. Reaction R04173. No gene is listed for this step.
(3) O-Phospho-L-serine => L-Serine. O-Phospho-L-serine + H2O <=> L-Serine + Orthophosphate (R00582, EC 3.1.3.3). Catalysed by phosphoserine phosphatase: Metev_1728.

[Further reactions]
  N-Succinyl-2-L-amino-6-oxoheptanedioate => N-Succinyl-LL-2,6-diaminoheptanedioate. N-Succinyl-LL-2,6-diaminoheptanedioate + 2-Oxoglutarate <=> N-Succinyl-2-L-amino-6-oxoheptanedioate + L-Glutamate (R04475, EC 2.6.1.17). Catalysed by acetylornithine/N-succinyldiaminopimelate aminotransferase: Metev_2072.
  L-Methionine => S-Adenosyl-L-methionine. Orthophosphate + Diphosphate + S-Adenosyl-L-methionine <=> ATP + L-Methionine + H2O (R00177, EC 2.5.1.6). Catalysed by S-adenosylmethionine synthetase: Metev_0934, Metev_1021.
  2-Oxoglutarate + Acetyl-CoA => (R)-2-Hydroxybutane-1,2,4-tricarboxylate. Acetyl-CoA + H2O + 2-Oxoglutarate <=> (R)-2-Hydroxybutane-1,2,4-tricarboxylate + CoA (R00271, EC 2.3.3.14). Catalysed by methanogen homocitrate synthase: Metev_0432.
  (R)-2-Hydroxybutane-1,2,4-tricarboxylate => (Z)-But-1-ene-1,2,4-tricarboxylate. (R)-2-Hydroxybutane-1,2,4-tricarboxylate <=> (Z)-But-1-ene-1,2,4-tricarboxylate + H2O (R03444, EC 4.2.1.114). Catalysed by methanogen homoaconitase large subunit: Metev_1371; methanogen homoaconitase small subunit: Metev_1312.
  (Z)-But-1-ene-1,2,4-tricarboxylate => Homoisocitrate. Homoisocitrate <=> (Z)-But-1-ene-1,2,4-tricarboxylate + H2O (R04371, EC 4.2.1.114). Catalysed by methanogen homoaconitase large subunit: Metev_1371; methanogen homoaconitase small subunit: Metev_1312.
  (R)-2-Hydroxybutane-1,2,4-tricarboxylate <=> Homoisocitrate (R09720, EC 4.2.1.114). Catalysed by methanogen homoaconitase large subunit: Metev_1371; methanogen homoaconitase small subunit: Metev_1312.
  Homoisocitrate => 2-Oxoadipate. Homoisocitrate + NAD+ <=> 2-Oxoadipate + CO2 + NADH + H+ (R01934, EC 1.1.1.87). Catalysed by methanogen homoisocitrate dehydrogenase: Metev_1314.
  O-Phospho-L-homoserine => L-Threonine. O-Phospho-L-homoserine + H2O <=> L-Threonine + Orthophosphate (R01466, EC 4.2.3.1). Catalysed by threonine synthase: Metev_1932.
  D-Fructose 1,6-bisphosphate <=> D-Glyceraldehyde 3-phosphate. D-Fructose 1,6-bisphosphate <=> Glycerone phosphate + D-Glyceraldehyde 3-phosphate (R01068, EC 4.1.2.13). Catalysed by fructose 1,6-bisphosphate aldolase/phosphatase: Metev_0285; fructose-bisphosphate aldolase, class II: Metev_0116; fructose-bisphosphate aldolase / 2-amino-3,7-dideoxy-D-threo-hept-6-ulosonate synthase: Metev_1692, Metev_1714.
  L-Arogenate => L-Phenylalanine. L-Arogenate <=> L-Phenylalanine + H2O + CO2 (R00691, EC 4.2.1.51). Catalysed by prephenate dehydratase: Metev_0688.
  D-Ribose 5-phosphate => 5-Phospho-alpha-D-ribose 1-diphosphate. ATP + D-Ribose 5-phosphate <=> AMP + 5-Phospho-alpha-D-ribose 1-diphosphate (R01049, EC 2.7.6.1). Catalysed by ribose-phosphate pyrophosphokinase: Metev_1785.
  Pyruvate => Oxaloacetate. ATP + Pyruvate + HCO3- <=> ADP + Orthophosphate + Oxaloacetate (R00344, EC 6.4.1.1). Catalysed by pyruvate carboxylase subunit A: Metev_0527; pyruvate carboxylase subunit B: Metev_0526.
  3-Methyl-2-oxobutanoic acid => alpha-Isopropylmalate. alpha-Isopropylmalate + CoA <=> Acetyl-CoA + 3-Methyl-2-oxobutanoic acid + H2O (R01213, EC 2.3.3.13). Catalysed by 2-isopropylmalate synthase: Metev_0041.
  alpha-Isopropylmalate => (2R,3S)-3-Isopropylmalate. (2R,3S)-3-Isopropylmalate <=> alpha-Isopropylmalate (R10170, EC 4.2.1.33). Catalysed by 3-isopropylmalate/(R)-2-methylmalate dehydratase large subunit: Metev_1779; 3-isopropylmalate/(R)-2-methylmalate dehydratase small subunit: Metev_0083.
  L-Aspartate <=> Oxaloacetate. L-Aspartate + 2-Oxoglutarate <=> Oxaloacetate + L-Glutamate (R00355, EC 2.6.1.1). Catalysed by aspartate aminotransferase: Metev_1062, Metev_1775.
  L-Aspartate => L-Asparagine. ATP + L-Aspartate + L-Glutamine + H2O <=> AMP + Diphosphate + L-Asparagine + L-Glutamate (R00578, EC 6.3.5.4). Catalysed by asparagine synthase (glutamine-hydrolysing): Metev_1539.
  L-Glutamate => L-Glutamine. ATP + L-Glutamate + Ammonia <=> ADP + Orthophosphate + L-Glutamine (R00253, EC 6.3.1.2). Catalysed by glutamine synthetase: Metev_1498.
  Glycine <=> L-Serine. 5,10-Methylenetetrahydrofolate + Glycine + H2O <=> Tetrahydrofolate + L-Serine (R00945, EC 2.1.2.1). Catalysed by glycine hydroxymethyltransferase: Metev_0066.
  D-Fructose 6-phosphate <=> D-Fructose 1,6-bisphosphate. ADP + D-Fructose 6-phosphate <=> AMP + D-Fructose 1,6-bisphosphate (R05805, EC 2.7.1.146). Catalysed by ADP-dependent phosphofructokinase/glucokinase: Metev_0816, Metev_0817.
  (S)-1-Pyrroline-5-carboxylate => L-Proline. L-Proline + NAD+ <=> (S)-1-Pyrroline-5-carboxylate + NADH + H+ (R01248, EC 1.5.1.2). Catalysed by pyrroline-5-carboxylate reductase: Metev_0121.
  O-Phospho-L-serine => L-Cysteine. O-Phospho-L-serine + Hydrogen sulfide <=> L-Cysteine + Orthophosphate (R07274, EC 2.5.1.47). Catalysed by cysteine synthase: Metev_1879.
  L-Histidinol => L-Histidine. L-Histidinol + 2 NAD+ + H2O <=> L-Histidine + 2 NADH + 2 H+ (R01158, EC 1.1.1.23). Catalysed by histidinol dehydrogenase: Metev_0178.
  L-Leucine <=> 4-Methyl-2-oxopentanoate. L-Leucine + 2-Oxoglutarate <=> 4-Methyl-2-oxopentanoate + L-Glutamate (R01090, EC 2.6.1.42). Catalysed by branched-chain amino acid aminotransferase: Metev_1885.

This pathway is Biosynthesis of amino acids - Methanohalobium evestigatum.
KEGG pathway mev01230
Class: Pathway map

[Modules complete in this genome]
  Lysine biosynthesis, DAP aminotransferase pathway, aspartate => lysine (M00527)
  Valine/isoleucine biosynthesis, pyruvate => valine / 2-oxobutanoate => isoleucine (M00019)
  Cysteine biosynthesis, serine => cysteine (M00021)
  Tryptophan biosynthesis, chorismate => tryptophan (M00023)
  Ornithine biosynthesis, glutamate => ornithine (M00028)
  Citrate cycle, first carbon oxidation, oxaloacetate => 2-oxoglutarate (M00010)
  Glycolysis, core module involving three-carbon compounds (M00002)
  PRPP biosynthesis, ribose-5P => PRPP (M00005)
  Proline biosynthesis, glutamate => proline (M00015)
  Isoleucine biosynthesis, pyruvate => 2-oxobutanoate (M00535)
  2-Oxocarboxylic acid chain extension, 2-oxoglutarate => 2-oxoadipate => 2-oxopimelate => 2-oxosuberate (M00608)
  Pentose phosphate pathway, archaea, fructose-6P => ribose-5P (M00580)
  Leucine biosynthesis, 2-oxoisovalerate => 2-oxoisocaproate (M00432)
  Arginine biosynthesis, ornithine => arginine (M00844)
